A KEGG organism pathway
Organism: Escherichia coli O157:H7 EDL933 (EHEC) (Prokaryotes > Bacteria > Enterobacteria > Escherichia)
Projected from a reference pathway through KEGG orthologs, so not all of it need apply to this organism.

[Reaction sequence 1]
1. L-Glutamate => N-Acetyl-L-glutamate. Acetyl-CoA + L-Glutamate <=> CoA + N-Acetyl-L-glutamate (R00259, EC 2.3.1.1). Catalysed by amino-acid N-acetyltransferase: argA (Z4135).
2. N-Acetyl-L-glutamate => N-Acetyl-L-glutamate 5-phosphate. ATP + N-Acetyl-L-glutamate <=> ADP + N-Acetyl-L-glutamate 5-phosphate (R02649, EC 2.7.2.8). Catalysed by acetylglutamate kinase: argB (Z5517).
3. N-Acetyl-L-glutamate 5-phosphate => N-Acetyl-L-glutamate 5-semialdehyde. N-Acetyl-L-glutamate 5-semialdehyde + Orthophosphate + NADP+ <=> N-Acetyl-L-glutamate 5-phosphate + NADPH + H+ (R03443, EC 1.2.1.38). Catalysed by N-acetyl-gamma-glutamyl-phosphate reductase: argC (Z5516).
4. N-Acetyl-L-glutamate 5-semialdehyde => N-Acetylornithine. N-Acetylornithine + 2-Oxoglutarate <=> N-Acetyl-L-glutamate 5-semialdehyde + L-Glutamate (R02283, EC 2.6.1.11). Catalysed by acetylornithine/N-succinyldiaminopimelate aminotransferase: argD (Z4720).
5. N-Acetylornithine => L-Ornithine. N-Acetylornithine + H2O <=> Acetate + L-Ornithine (R00669, EC 3.5.1.16). Catalysed by acetylornithine deacetylase: argE (Z5515).

[Reaction sequence 2]
1. Carbamoyl phosphate + L-Ornithine => L-Citrulline. Carbamoyl phosphate + L-Ornithine <=> Orthophosphate + L-Citrulline (R01398, EC 2.1.3.3). Catalysed by ornithine carbamoyltransferase: argI (Z5866).
2. L-Citrulline + L-Aspartate => N-(L-Arginino)succinate. ATP + L-Citrulline + L-Aspartate <=> AMP + Diphosphate + N-(L-Arginino)succinate (R01954, EC 6.3.4.5). Catalysed by argininosuccinate synthase: argG (Z4534).
3. N-(L-Arginino)succinate => L-Arginine + Fumarate. N-(L-Arginino)succinate <=> Fumarate + L-Arginine (R01086, EC 4.3.2.1). Catalysed by argininosuccinate lyase: argH (Z5518).

[Reaction sequence 3 (genes listed for only part of it)]
1. Ammonia => L-Glutamine. ATP + L-Glutamate + Ammonia <=> ADP + Orthophosphate + L-Glutamine (R00253, EC 6.3.1.2). Catalysed by glutamine synthetase: glnA (Z5406).
2. L-Glutamine => Carbamoyl phosphate. 2 ATP + L-Glutamine + HCO3- + H2O <=> 2 ADP + Orthophosphate + L-Glutamate + Carbamoyl phosphate (R00575, EC 6.3.5.5). Catalysed by carbamoyl-phosphate synthase large subunit: carB (Z0038); carbamoyl-phosphate synthase small subunit: carA (Z0037).
3. Carbamoyl phosphate => L-Citrulline. Reaction R01398 (argI), as in step 1 of reaction sequence 2.
4. L-Citrulline => N-(L-Arginino)succinate. Reaction R01954 (argG), as in step 2 of reaction sequence 2.
5. N-(L-Arginino)succinate => L-Arginine. Reaction R01086 (argH), as in step 3 of reaction sequence 2.
6. L-Arginine => CO2 + Ammonia. Reaction R13308. No gene is listed for this step.

[Further reactions]
- N-Acetyl-L-citrulline => L-Citrulline. N-Acetyl-L-citrulline + H2O <=> Acetate + L-Citrulline (R09107, EC 3.5.1.16). Catalysed by acetylornithine deacetylase: argE.
- Ammonia <=> Carbamoyl phosphate. ATP + Ammonia + HCO3- <=> ADP + Carbamoyl phosphate + H2O (R00150, EC 2.7.2.2). Catalysed by carbamate kinase: yahI (Z0412), arcC (Z0676), yqeA (Z4213).
- L-Glutamate <=> Ammonia. L-Glutamate + NADP+ + H2O <=> 2-Oxoglutarate + Ammonia + NADPH + H+ (R00248, EC 1.4.1.4). Catalysed by glutamate dehydrogenase (NADP+): gdhA (Z2793).
- L-Glutamine => Ammonia. L-Glutamine + H2O <=> L-Glutamate + Ammonia (R00256, EC 3.5.1.2, 6.3.5.5). Catalysed by glutaminase: ybaS (Z0606), yneH (Z2179); carbamoyl-phosphate synthase large subunit: carB; carbamoyl-phosphate synthase small subunit: carA.
- Urea => Ammonia + HCO3-. Urea + 2 H2O <=> HCO3- + 2 Ammonia (R13420, EC 3.5.1.5). Catalysed by urease subunit alpha: ureC (Z1145), ureC_2 (Z1584); urease subunit beta: ureB (Z1144), ureB_2 (Z1583); urease subunit gamma: ureA (Z1143), ureA_2 (Z1582).
- 2-Oxoglutarate => L-Glutamate. L-Alanine + 2-Oxoglutarate <=> Pyruvate + L-Glutamate (R00258, EC 2.6.1.2). Catalysed by alanine-synthesizing transaminase: Z3551.
- 2-Oxoglutarate => L-Glutamate. L-Aspartate + 2-Oxoglutarate <=> Oxaloacetate + L-Glutamate (R00355, EC 2.6.1.1). Catalysed by aspartate aminotransferase: aspC (Z1275).

[Compounds on the reference map, across all species]
CO2; Ammonia; L-Glutamate; 2-Oxoglutarate; L-Aspartate; L-Arginine; L-Glutamine; L-Ornithine; Urea; Fumarate; Carbamoyl phosphate; L-Citrulline; N-Acetylornithine; N-Acetyl-L-glutamate; Urea-1-carboxylate; N-Acetyl-L-glutamate 5-semialdehyde; N-(L-Arginino)succinate; N-Acetyl-L-glutamate 5-phosphate; N-Acetyl-L-citrulline; LysW-L-glutamate; LysW-L-glutamyl 5-phosphate; LysW-L-glutamate 5-semialdehyde; LysW-L-ornithine

The pathway described above: Arginine biosynthesis - Escherichia coli O157:H7 EDL933 (EHEC)
KEGG pathway ece00220
Class: Metabolism > Amino acid metabolism

[Modules complete in this genome]
- Ornithine biosynthesis, glutamate => ornithine (M00028)
- Arginine biosynthesis, ornithine => arginine (M00844)

[Related pathways]
- Citrate cycle (TCA cycle); Pyrimidine metabolism; Alanine, aspartate and glutamate metabolism; Arginine and proline metabolism; D-Amino acid metabolism; Nitrogen metabolism
